Nucleotide excision repair - Rhodococcus sp. NJ-530
KEGG pathway rhon03420
Organism: Rhodococcus sp. NJ-530 (Prokaryotes > Bacteria > Actinomycetota > Rhodococcus)
Genes are placed on KEGG's reference pathway by orthology. The organism may not use every step.
Only part of this genome's gene assignments is listed here.
Class: Genetic Information Processing > Replication and repair

Genes:
- ligA (EHW12_11540): DNA ligase (NAD+) [K01972; EC 6.5.1.2]
- polA (EHW12_16205): DNA polymerase I [K02335; EC 2.7.7.7]
- uvrB (EHW12_16135): excinuclease ABC subunit B [K03702]
